SRR9205966.asm1 (Gibbons-Lab/2021_microbiome_course_data), a genome-scale metabolic model of an organism or community that the file does not name: subsystems with one or two reactions
The model file names no subsystems; reactions are grouped by the subsystem or pathway that their identifiers have in BiGG, VMH, KEGG or MetaCyc, so a group may be only a fragment of its pathway.

Alternate Carbon
1. 1,3-propanediol dehydrogenase
   H+ + L-Lactaldehyde + Nicotinamide adenine dinucleotide phosphate - reduced ⇌ 1,3-Propanediol + Nicotinamide adenine dinucleotide phosphate  (cytosol)
   Genes: k141_29_30

Pantothenate and CoA biosynthesis
1. 2-dehydropantoate formaldehyde-lyase (3-methyl-2-oxobutanoate-forming), EC 2.1.2.11, 4.1.2.12
   2-Dehydropantoate ⇌ 3-Methyl-2-oxobutanoate + Formaldehyde  (cytosol)
   Genes: k141_40_16
2. Pantoate---beta-alanine ligase, EC 6.3.2.1
   Beta-Alanine + ATP + (R)-Pantoate → AMP + H+ + (R)-Pantothenate + Diphosphate  (cytosol)
   Genes: k141_30_72

Urea cycle and metabolism of amino groups
1. 4-Aminobutyraldehyde:NAD+ oxidoreductase, EC 1.2.1.3
   4-Aminobutanal + H2O + Nicotinamide adenine dinucleotide phosphate ⇌ 4-Aminobutanoate + 2 H+ + Nicotinamide adenine dinucleotide phosphate - reduced  (cytosol)

Transport of unknown mechanism
1. 4 Aminobenzoate mitochondrial transport via diffusion
   4-Aminobenzoate [cytosol] ⇌ 4-Aminobenzoate [extracellular space]
2. IBTOLt
   Isobutanol [cytosol] → Isobutanol [extracellular space]

PHB byosynthesis
1. Acetoacetyl CoA reductase, EC 1.1.1.36
   Acetoacetyl-CoA + H+ + Nicotinamide adenine dinucleotide phosphate - reduced ⇌ (R)-3-Hydroxybutyryl-CoA + Nicotinamide adenine dinucleotide phosphate  (cytosol)
   Genes: k141_47_57

Aminosugars metabolism
1. Phosphoacetylglucosamine mutase, EC 5.4.2.3
   N-Acetyl-D-glucosamine 6-phosphate ⇌ N-Acetyl-D-glucosamine 1-phosphate  (cytosol)

Alternate Carbon, Butanediol Metabolism
1. Acetoin dehydrogenase
   R Acetoin + Coenzyme A + Nicotinamide adenine dinucleotide → Acetaldehyde + Acetyl-CoA + H+ + Nicotinamide adenine dinucleotide - reduced  (cytosol)
   Genes: k141_75_69

Amino acid metabolism: Cysteine and Methionine metabolism
1. O-aceytlhomoserine thiol lyase
   O Acetyl L homoserine + Hydrogen sulfide → Acetate + L-Homocysteine + H+  (cytosol)
   Genes: k141_75_23

IMP Biosynthesis
1. Phosphoribosylaminoimidazole carboxylase, EC 4.1.1.21
   5-amino-1-(5-phospho-D-ribosyl)imidazole + CO2 ⇌ 5-amino-1-(5-phospho-D-ribosyl)imidazole-4-carboxylate + H+  (cytosol)
   Genes: k141_17_13 or k141_17_14 or (k141_17_13 and k141_17_14)

Glycerolipid metabolism
1. Alcohol dehydrogenase  glycerol  NADP, EC 1.1.1.2, 1.1.1.21, 1.1.1.372, 1.1.1.72
   D-Glyceraldehyde + H+ + Nicotinamide adenine dinucleotide phosphate - reduced ⇌ Glycerol + Nicotinamide adenine dinucleotide phosphate  (cytosol)
   Genes: k141_1_54 or k141_43_95 or k141_55_27

Ubiquinone Biosynthesis
1. S-adenosylmethione:2-demthylmenaquinone methyltransferase (menaquinone 8)
   2-Demethylmenaquinone 8 + S-Adenosyl-L-methionine + H+ → S-Adenosyl-L-homocysteine + Menaquinol 8  (cytosol)
   Genes: k141_42_167

beta-Alanine metabolism
1. Nalpha-(beta-alanyl)-L-histidine hydrolase IR
   L-Carnosine + H2O → Beta-Alanine + L-Histidine  (cytosol)
   Genes: k141_14_48 or k141_72_8 or k141_73_20
2. B alanine pyruvate aminotransferase, EC 2.6.1.18
   Beta-Alanine + Pyruvate ⇌ L-Alanine + Malonate semialdehyde  (cytosol)

Cofactor and Prosthetic Group Biosynthesis, Pantothenate and CoA Biosynthesis
1. ATP:pantetheine-4'-phosphate adenylyltransferase, EC 2.7.7.3
   ATP + H+ + Pantetheine 4'-phosphate → Dephospho-CoA + Diphosphate  (cytosol)
   Genes: k141_69_53

Urea cycle/amino group metabolism
1. Arginase, EC 3.5.3.1
   L-Arginine + H2O → Ornithine + Urea  (cytosol)
   Genes: k141_1_148

Cell Envelope Biosynthesis, Cellulose Metabolism
1. Beta glucosidase  periplasmic
   Cellobiose + H2O → 2 D-Glucose  (periplasm)
   Genes: k141_64_89

ROS Detoxification
1. Catalase, EC 1.11.1.21, 1.11.1.6
   2 Hydrogen peroxide → 2 H2O + O2  (cytosol)
   Genes: k141_14_38 or k141_42_178
2. Superoxide dismutase, EC 1.15.1.1
   2 H+ + 2 Superoxide anion → Hydrogen peroxide + O2  (cytosol)
   Genes: k141_46_7

Other Amino Acid Metabolism
1. Choline dehydrogenase, EC 1.1.1.1
   Choline + Nicotinamide adenine dinucleotide → Betaine aldehyde + H+ + Nicotinamide adenine dinucleotide - reduced  (cytosol)
   Genes: k141_1_54 or k141_55_27

Other function
1. Choline dehydrogenase  FAD dependent, EC 1.1.99.1
   Choline + Flavin adenine dinucleotide oxidized → Betaine aldehyde + Flavin adenine dinucleotide reduced  (cytosol)
   Genes: k141_55_27

Membrane bioenergetics
1. Menaquinol oxidase  71 protons
   2 H+ [cytosol] + Menaquinol 7 [cytosol] + 0.5 O2 [cytosol] → H2O [cytosol] + 2 H+ [extracellular space] + Menaquinone 7 [cytosol]
   Genes: k141_1_112 or (k141_1_112 and k141_1_113)

Energy Metabolism
1. Menaquinone:FAD oxidoreductase
   Flavin adenine dinucleotide reduced + Menaquinone 8 → Flavin adenine dinucleotide oxidized + Menaquinol 8  (cytosol)
   Genes: k141_49_155 or (k141_49_155 and k141_49_156)
2. Hydrogenase (menaquinone8: 2 protons)
   Hydrogen [cytosol] + 2 H+ [cytosol] + Menaquinone 8 [cytosol] → 2 H+ [extracellular space] + Menaquinol 8 [cytosol]
   Genes: k141_12_55

Cholesterol metabolism
1. Farnesyltranstransferase, EC 2.5.1.29
   Farnesyl diphosphate + Isopentenyl diphosphate → Geranylgeranyl diphosphate + Diphosphate  (cytosol)
   Genes: k141_23_37 or k141_24_15 or k141_42_60

Alternate Carbon, Ascorbate and Aldarate Metabolism
1. Glucoronate dehydrogenase
   D-Glucuronate + H2O + Nicotinamide adenine dinucleotide ⇌ D-Glucarate + 2 H+ + Nicotinamide adenine dinucleotide - reduced  (cytosol)

Glucan Metabolism
1. Glucan hydrolysis by beta-1,4- and beta-1,3 glucosidase
   Beta-1,3/1,4-glucan (Barley, n=4, Glc beta1->3,4 Glc) + 3 H2O → 4 D-Glucose  (cytosol)
   Genes: k141_64_89 or k141_78_68
2. Glucan hydrolysis by beta-1,4- and beta-1,3 glucosidase
   Beta-1,3/1,4-glucan (Barley, n=6, Glc beta1->3,4 Glc) + 5 H2O → 6 D-Glucose  (cytosol)
   Genes: k141_64_89 or k141_78_68

Putative Transporters
1. 4-aminobutyrate/glutamate antiport
   4-Aminobutanoate [cytosol] + L-Glutamate [extracellular space] ⇌ 4-Aminobutanoate [extracellular space] + L-Glutamate [cytosol]
   Genes: k141_31_35

Glyoxylate Metabolism
1. Glycolate dehydrogenase (NAD), EC 1.1.1.26, 1.1.1.29, 1.1.1.79
   Glyoxylate + H+ + Nicotinamide adenine dinucleotide - reduced → Glycolate + Nicotinamide adenine dinucleotide  (cytosol)
   Genes: k141_49_55

Photorespiration/Glyoxylate Degredation
1. Gylcine dehydrogenase (deamidating)
   Glyoxylate + H+ + Nicotinamide adenine dinucleotide - reduced + Ammonium → Glycine + H2O + Nicotinamide adenine dinucleotide  (cytosol)
   Genes: k141_72_4

Glutathione metabolism
1. Glutathione peridoxase, EC 1.11.1.9
   2 Reduced glutathione + Hydrogen peroxide → Oxidized glutathione + 2 H2O  (cytosol)
   Genes: k141_23_41 or k141_75_50

Teichoic acid biosynthesis
1. Trans-hexaprenyltranstransferase, EC 2.5.1.-
   All trans Hexaprenyl diphosphate + Isopentenyl diphosphate → All-trans-Heptaprenyl diphosphate + Diphosphate  (cytosol)
   Genes: k141_42_60

Sulfite metabolism
1. 3-Mercaptopyruvate:Cyanide Sulfurtransferase
   Mercaptopyruvate + Sulfite → Pyruvate + Thiosulfate  (cytosol)

Citrate cycle (TCA cycle)
1. Isocitrate dehydrogenase (NAD), EC 1.1.1.286, 1.1.1.41
   Isocitrate + Nicotinamide adenine dinucleotide ⇌ 2-Oxoglutarate + CO2 + Nicotinamide adenine dinucleotide - reduced  (cytosol)
   Genes: k141_37_28

Fatty acid elongation
1. B-ketoacyl synthetase (palmitate, n-C16:0), EC 2.3.1.41, 2.3.1.85
   Acetyl-CoA + 20 H+ + 7 Malonyl CoA + 14 Nicotinamide adenine dinucleotide phosphate - reduced → 7 CO2 + 8 Coenzyme A + 6 H2O + Hexadecanoate (n-C16:0) + 14 Nicotinamide adenine dinucleotide phosphate  (cytosol)
   Genes: (k141_31_24 and k141_35_22) or (k141_30_2 and k141_35_22 and k141_47_57) or (k141_30_2 and k141_31_24 and k141_35_22 and k141_42_165 and k141_47_57)

Laminarine Metabolism
1. Laminaribiase
   H2O + Laminaribiose → 2 D-Glucose  (cytosol)
   Genes: k141_64_89 or k141_78_68

Lysine metabolism
1. Lysine racemase, EC 5.1.1.5, 5.1.1.9
   L-Lysine ⇌ D-Lysine  (cytosol)
   Genes: k141_78_40

Mannan Metabolism
1. Mannase
   H2O + Mannotriose (beta-1,4) → D-Mannose + Mannobiose (beta-1,4)  (cytosol)
   Genes: k141_61_17
2. Mannase
   H2O + Mannobiose (beta-1,4) → 2 D-Mannose  (cytosol)
   Genes: k141_61_17

Cofactor and Prosthetic Group Biosynthesis, Terpenoid backbone biosynthesis
1. 2-C-methyl-D-erythritol 4-phosphate cytidylyltransferase
   2-C-methyl-D-erythritol 4-phosphate + CTP + H+ → 4-(cytidine 5'-diphospho)-2-C-methyl-D-erythritol + Diphosphate  (cytosol)
   Genes: k141_30_65

Inositol phosphate metabolism
1. Myo Inositol 1 phosphate synthase, EC 5.5.1.4
   D-Glucose 6-phosphate → 1D-myo-Inositol 1-phosphate  (cytosol)

Cofactor biosynthesis: Folate biosynthesis
1. 5, 10 methylenetetrahydrofolate reductase NADPH, EC 1.5.1.20
   2 H+ + 5,10-Methylenetetrahydrofolate + Nicotinamide adenine dinucleotide phosphate - reduced → 5-Methyltetrahydrofolate + Nicotinamide adenine dinucleotide phosphate  (cytosol)
   Genes: k141_69_139 or k141_69_140

Other
1. Ammomnium proton dissociation
   H+ + Ammonia ⇌ Ammonium  (cytosol)
   Genes: none (spontaneous)

Biomass and maintenance functions
1. Nucleoside-triphosphatase (ATP), EC 3.6.1.15, 3.6.1.3, 3.6.1.5, 3.6.1.8, 3.6.3.1, 3.6.3.10, 3.6.3.11, 3.6.3.12, 3.6.3.14, 3.6.3.15, 3.6.3.16, 3.6.3.17, 3.6.3.18, 3.6.3.19, 3.6.3.2, 3.6.3.20, 3.6.3.21, 3.6.3.22, 3.6.3.23, 3.6.3.24, 3.6.3.25, 3.6.3.26, 3.6.3.27, 3.6.3.28, 3.6.3.29, 3.6.3.3, 3.6.3.30, 3.6.3.31, 3.6.3.32, 3.6.3.33, 3.6.3.34, 3.6.3.35, 3.6.3.36, 3.6.3.37, 3.6.3.38, 3.6.3.39, 3.6.3.4, 3.6.3.40, 3.6.3.41, 3.6.3.42, 3.6.3.43, 3.6.3.44, 3.6.3.46, 3.6.3.47, 3.6.3.48, 3.6.3.49, 3.6.3.5, 3.6.3.50, 3.6.3.51, 3.6.3.52, 3.6.3.53, 3.6.3.54, 3.6.3.6, 3.6.3.7, 3.6.3.8, 3.6.3.9, 3.6.4.1, 3.6.4.10, 3.6.4.11, 3.6.4.12, 3.6.4.13, 3.6.4.2, 3.6.4.3, 3.6.4.4, 3.6.4.5, 3.6.4.6, 3.6.4.7, 3.6.4.8, 3.6.4.9
   ATP + H2O → ADP + H+ + Phosphate  (cytosol)
   Genes: k141_49_209 or k141_5_16
2. ATP maintenance requirement, EC 3.6.1.15, 3.6.1.3, 3.6.1.5
   ATP + H2O → ADP + H+ + Phosphate  (cytosol)

Nitrite metabolism
1. NTRARz
   Nitrate + Reduced thioredoxin → H2O + Nitrite + Oxidized thioredoxin  (cytosol)
   Genes: k141_23_41

Ubiquinone and other terpenoid-quinone biosynthesis
1. R05611
   All-trans-Heptaprenyl diphosphate + Isopentenyl diphosphate → All-trans-Octaprenyl diphosphate + Diphosphate  (cytosol)

Vitamin B6 metabolism
1. P52O
   2-Oxoglutarate + Pyridoxamine 5'-phosphate → D-Glutamate + Pyridoxal 5'-phosphate  (cytosol)

Gluconeogenesis
1. Pyruvate dehydrogenase (lipoamide), EC 1.2.4.1
   H+ + Lipoamide + Pyruvate → S-Acetyldihydrolipoamide + CO2  (cytosol)
   Genes: k141_75_69
2. Pyruvate dehydrogenase (dihydrolipoamide) reversible, EC 2.3.1.12, 2.3.1.168
   S-Acetyldihydrolipoamide + Coenzyme A ⇌ Acetyl-CoA + Dihydrolipoamide  (cytosol)

Aromatic Compounds Degradation, Phenylacetyl CoA Catabolom
1. Phenethylamine pqq  oxidoreductase  deaminating
   H2O + Phenethylamine + Pyrroloquinoline-quinone → Ammonium + Phenylacetaldehyde + Reduced pyrroloquinoline-quinone  (periplasm)

Vitamins and Cofactor Biosynthesis
1. Phosphopantothenate-cysteine ligase, EC 6.3.2.5
   D-4'-Phosphopantothenate + CTP + L-Cysteine → N-((R)-4-Phosphopantothenoyl)-L-cysteine + CDP + H+ + Phosphate  (cytosol)
   Genes: k141_50_38

CoA Biosynthesis
1. 4'-Phosphopantothenate:L-cysteine ligase, EC 6.3.2.5
   D-4'-Phosphopantothenate + ATP + L-Cysteine → N-((R)-4-Phosphopantothenoyl)-L-cysteine + AMP + H+ + Diphosphate  (cytosol)
   Genes: k141_50_38

Translation
1. Pseudouridylate synthase
   Alpha-D-Ribose 5-phosphate + Uracil → H2O + Pseudouridine 5 phosphate  (cytosol)
   Genes: k141_57_16

PEP-dependent transporter
1. D-sorbitol transport via PEP:Pyr PTS
   Phosphoenolpyruvate [cytosol] + D-Sorbitol [extracellular space] → Pyruvate [cytosol] + D-Sorbitol 6-phosphate [cytosol]
   Genes: k141_47_62

Glycogen and sucrose metabolism
1. Sucrose phosphate synthase, EC 2.4.1.14
   D-Fructose 6-phosphate + UDPglucose → H+ + Sucrose 6-phosphate + UDP  (cytosol)
   Genes: k141_64_195

Thiamine metabolism
1. Thiamine diphosphokinase, EC 2.7.6.2
   ATP + Thiamin → AMP + H+ + Thiamine diphosphate  (cytosol)

Tryptophan metabolism
1. Tryptophan transaminase, EC 2.6.1.27
   2-Oxoglutarate + L-Tryptophan ⇌ L-Glutamate + Indolepyruvate  (cytosol)
   Genes: k141_1_124 or k141_49_30

Aminosugar metabolism
1. UDP-N-acetyl-D-glucosamine 2-epimerase (Hydrolysis), EC 3.2.1.183, 5.1.3.14, 5.1.3.7
   H2O + UDP-N-acetyl-D-glucosamine ⇌ N-Acetyl-D-mannosamine + H+ + UDP  (cytosol)
   Genes: k141_42_98 or k141_57_51
2. UDP-N-acetylglucosamine 4-epimerase, EC 5.1.3.2, 5.1.3.7
   UDP-N-acetyl-D-glucosamine ⇌ UDP-N-acetyl-D-galactosamine  (cytosol)
   Genes: k141_43_122 or k141_57_51

Peptidoglycan Metabolism
1. UDP-N-acetylglucosamine-N-acetylmuramyl-(pentapeptide)pyrophosphoryl-undecaprenol N-acetylglucosamine transferase, EC 2.4.1.227
   Undecaprenyl-diphospho-N-acetylmuramoyl-L-alanyl-gamma-D-glutamyl-L-lysyl-D-alanyl-D-alanine + UDP-N-acetyl-D-glucosamine → H+ + Undecaprenyl-diphospho-N-acetylmuramoyl-(N-acetylglucosamine)-L-alanyl-gamma-D-glutamyl-L-lysyl-D-alanyl-D-alanine + UDP  (cytosol)
   Genes: k141_42_41